1380767.3 (emmamglass/PATHGENN): Glyoxylate and dicarboxylate metabolism
Organism: Campylobacter jejuni subsp. jejuni 00-2426
8 reactions and 18 genes.
The model file names no subsystems; reactions are grouped by the subsystem or pathway that their identifiers have in BiGG, VMH, KEGG or MetaCyc, so a group may be only a fragment of its pathway.
Identifiers like cje:Cj0790 are KEGG genes, often of other species, which seem to stand in for this genome's matching genes.

- 10-Formyltetrahydrofolate + H2O <-> Tetrahydrofolate + Formate + H+ in the cytosol. Formyltetrahydrofolate Hydrolase (EC 3.5.1.10), encoded by cje:Cj0790.
- NAD + Formate -> NADH + CO2 in the cytosol. Nad+ Oxidoreductase (EC 1.17.1.9, 1.2.1.2), encoded by ars:ADJ73_15355 or chyo:CHH_1521 or cje:Cj1509c or cjj:CJJ81176_1504 or cje:Cj1511c or cje:Cj1510c.
- Ethylmalonyl-CoA <-> (2R)-ethylmalonyl-CoA in the cytosol. (2S)-ethylmalonyl-CoA epimerase (EC 5.1.99.1), encoded by cjb:BN148_1301.
- 2-Phosphoglycolate + H2O -> Phosphate + Glycolate in the cytosol. Phosphoglycolate Phosphatase, Glyoxysomal (EC 3.1.3.18), encoded by cje:Cj1477c or cje:Cj1233.
- O2 + Glycolate -> H2O2 + Glyoxalate in the cytosol. (S)-2-Hydroxy-Acid Oxidase (EC 1.1.3.15), encoded by dhd:Dhaf_0706 or cje:Cj1213c or dao:Desac_0637 or ftq:RO31_1351 or cje:Cj0991c.
- NAD + Glycolate <-> NADH + Glyoxalate + H+ in the cytosol. Glycolate dehydrogenase (NAD) (EC 1.1.1.26, 1.1.1.29, 1.1.99.14), encoded by cje:Cj0373.
- 2 H2O2 -> 2 H2O + O2 in the cytosol. CAT (EC 1.11.1.21, 1.11.1.6), encoded by cje:Cj1385.
- H2O + NAD + Glycolaldehyde -> NADH + 2 H+ + Glycolate in the cytosol. Glycolaldehyde Dehydrogenase (EC 1.2.1.21), encoded by cjs:CJS3_0481.

Genes: ars:ADJ73_15355, chyo:CHH_1521, cje:Cj1509c, cjj:CJJ81176_1504, cje:Cj1511c, cje:Cj1510c, dhd:Dhaf_0706, cje:Cj1213c, dao:Desac_0637, ftq:RO31_1351, cje:Cj0991c, cje:Cj0790, cjb:BN148_1301, cje:Cj1477c, cje:Cj1233, cje:Cj0373, cje:Cj1385, cjs:CJS3_0481